# Pyruvate to Cytochrome bd Terminal Oxidase Electron Transfer (SMP0501989)

Organism: Alcaligenes faecalis subsp. faecalis NCIB 8687
Category: Metabolite Pathway / Metabolic
Propagated by homology from SMP0122251

## Description
The reaction of pyruvate to cytochrome bd terminal oxidase electron transfer starts with 2 pyruvate and 2 water molecules reacting in a pyruvate oxidase resulting in the release of 4 electrons into the inner membrane, and releasing 2 carbon dioxide molecules , 2 acetate and 4 hydrogen ion into the cytosol. 2 ubiquinone,4 hydrogen ion and 4 electron ion react resulting in the release of 2 ubiquinol . The 2 ubiquinol in turn release 4 hydrogen ions into the periplasmic space through a cytochrome bd-I terminal oxidase and releasing 4 electrons through the enzyme. Oxygen and 4 hydrogen ion reacts with the 4 electrons resulting in 2 water molecules.